Pathway: Oxidative phosphorylation - Rhodococcus opacus B4
KEGG pathway rop00190
Organism: Rhodococcus opacus B4 (Prokaryotes > Bacteria > Actinomycetota > Rhodococcus)
Projected from a reference pathway through KEGG orthologs, so not all of it need apply to this organism.
Class: Metabolism > Energy metabolism

## Reactions
* Succinate + Quinone => Fumarate + Hydroquinone. Quinone + Succinate <=> Hydroquinone + Fumarate (R02164, EC 1.3.5.1). Catalysed by succinate dehydrogenase flavoprotein subunit: sdhA (ROP_63050), ROP_07760; succinate dehydrogenase iron-sulfur subunit: sdhB (ROP_63040), ROP_07750, sdhB (ROP_00670); succinate dehydrogenase cytochrome b subunit: sdhC (ROP_63070); succinate dehydrogenase membrane anchor subunit: sdhD (ROP_63060).
* Ubiquinone + NADH + H+ => Ubiquinol + NAD+. Ubiquinone + NADH + H+ + 4 H+ <=> Ubiquinol + NAD+ + 4 H+ (R11945, EC 7.1.1.2). Catalysed by NADH-quinone oxidoreductase subunit A: nuoA (ROP_59710); NADH-quinone oxidoreductase subunit B: nuoB (ROP_59720); NADH-quinone oxidoreductase subunit C: nuoC (ROP_59730); NADH-quinone oxidoreductase subunit D: nuoD (ROP_59740); NADH-quinone oxidoreductase subunit E: nuoE (ROP_59750); NADH-quinone oxidoreductase subunit F: nuoF (ROP_59760); NADH-quinone oxidoreductase subunit G: nuoG (ROP_59770); NADH-quinone oxidoreductase subunit H: nuoH (ROP_59780); NADH-quinone oxidoreductase subunit I: nuoI (ROP_59790); NADH-quinone oxidoreductase subunit J: nuoJ (ROP_59800); NADH-quinone oxidoreductase subunit K: nuoK (ROP_59810); NADH-quinone oxidoreductase subunit L: nuoL (ROP_59820); NADH-quinone oxidoreductase subunit M: nuoM (ROP_59830); NADH-quinone oxidoreductase subunit N: nuoN (ROP_59840).

## Other genes on the map
* ndh (ROP_10740): NADH dehydrogenase [K03885; EC 1.6.5.9]
* ROP_02360: putative NADH dehydrogenase [K03885; EC 1.6.5.9]
* ROP_26960: putative oxidoreductase [K03885; EC 1.6.5.9]
* ndh (ROP_70430): NADH dehydrogenase [K03885; EC 1.6.5.9]
* ROP_56330: putative NADH dehydrogenase [K03885; EC 1.6.5.9]
* ROP_44240: putative NADH dehydrogenase [K03885; EC 1.6.5.9]
* ROP_44660: hypothetical membrane protein [K03885; EC 1.6.5.9]
* ndh (ROP_05240): NADH dehydrogenase [K03885; EC 1.6.5.9]
* qcrA (ROP_08600): menaquinol-cytochrome c reductase iron-sulfur protein [K03890; EC 7.1.1.8]
* qcrB (ROP_08610): menaquinol-cytochrome c reductase cytochrome b subunit [K03891; EC 7.1.1.8]
* qcrC (ROP_08590): menaquinol-cytochrome c reductase cytochrome c subunit [K03889; EC 7.1.1.8]
* ROP_69680: putative protoheme IX farnesyltransferase [K02257; EC 2.5.1.141]
* ctaF (ROP_08640): putative cytochrome c oxidase subunit IV [K27109; EC 7.1.1.9]
* ctaE (ROP_08580): cytochrome c oxidase subunit III [K02276; EC 7.1.1.9]
* ctaD (ROP_00830): cytochrome c oxidase subunit I [K02274; EC 7.1.1.9]
* ctaD (ROP_64990): cytochrome c oxidase subunit I [K02274; EC 7.1.1.9]
* ctaD (ROP_41500): cytochrome c oxidase subunit I [K02274; EC 7.1.1.9]
* ROP_pROB01-02790: putative cytochrome c oxidase subunit I [K02274; EC 7.1.1.9]
* ctaC (ROP_08650): cytochrome c oxidase subunit II [K02275; EC 7.1.1.9]
* ROP_69700: hypothetical membrane protein [K02259; EC 1.17.99.9]
* cydA (ROP_49300): cytochrome bd-type menaquinol oxidase subunit I [K00425; EC 7.1.1.7]
* cydB (ROP_49310): cytochrome bd-type menaquinol oxidase subunit II [K00426; EC 7.1.1.7]
* atpA (ROP_11840): ATP synthase alpha chain [K02111; EC 7.1.2.2, 7.2.2.1]
* atpD (ROP_11820): ATP synthase beta chain [K02112; EC 7.1.2.2, 7.2.2.1]
* atpG (ROP_11830): ATP synthase gamma chain [K02115]
* atpH (ROP_11850): ATP synthase delta chain [K02113]
* atpC (ROP_11810): ATP synthase epsilon chain [K02114]
* atpB (ROP_11880): ATP synthase subunit a [K02108]
* atpF (ROP_11860): ATP synthase subunit b [K02109]
* atpE (ROP_11870): ATP synthase subunit c [K02110]
* ppa (ROP_43160): inorganic pyrophosphatase [K01507; EC 3.6.1.1]
* ppk (ROP_65540): polyphosphate kinase [K00937; EC 2.7.4.1]
* ppk2 (ROP_36210): polyphosphate kinase 2 [K22468; EC 2.7.4.34]
* ppk2 (ROP_13520): polyphosphate kinase 2 [K22468; EC 2.7.4.34]

## Compounds on the reference map, across all species
H2O; ATP; NAD+; NADH; Oxygen; ADP; Orthophosphate; Diphosphate; Succinate; H+; Fumarate; Triphosphate

## Modules complete in this genome
* NADH:quinone oxidoreductase, prokaryotes (M00144)
* Succinate dehydrogenase, prokaryotes (M00149)
* Cytochrome bc1 complex respiratory unit (M00151)
* Cytochrome c oxidase, prokaryotes (M00155)
* F-type ATPase, prokaryotes and chloroplasts (M00157)
